One subsystem of iJN678 (SBRG/bigg_models_data), a genome-scale metabolic model of Synechocystis sp. PCC 6803: 27 reactions and 1 gene.

- H2O + 1,2-dihexadecanoyl-sn-glycerol 3-phosphate -> Phosphate + 1,2-Diacyl-sn-glycerol (dihexadecanoyl, n-C16_0) in the cytosplasm. Phosphatidate phosphatase (n-C16_0) (EC 3.1.3.4), no gene assigned.
- UDPgalactose + 1,2-Diacyl-sn-glycerol (dihexadecanoyl, n-C16_0) -> H+ + 1,2-Diacyl-3-beta-D-galactosyl-sn-glycerol (n-C16) + UDP in the cytosplasm. UDPgalactose_1,2-diacylglycerol 3-beta-D-galactosyltransferase (n-C16_0) (EC 2.4.1.6), encoded by slr1508.
- UDPgalactose + 1,2-Diacyl-3-beta-D-galactosyl-sn-glycerol (n-C16) -> Digalactosyl-diacylglycerol(n-C16) + UDP in the cytosplasm. digalactosyldiacylglycerol synthase (n-C16_0) (EC 2.4.1.241), encoded by slr1508.
- H2O + 1,2-dihexadec-9-enoyl-sn-glycerol 3-phosphate -> Phosphate + 1,2-Diacyl-sn-glycerol (dihexadec-9-enoyl, n-C16_1) in the cytosplasm. Phosphatidate phosphatase (n-C16_1) (EC 3.1.3.4), no gene assigned.
- UDPgalactose + 1,2-Diacyl-sn-glycerol (dihexadec-9-enoyl, n-C16_1) -> H+ + UDP + 1,2-Diacyl-3-beta-D-galactosyl-sn-glycerol (n-C16_1) in the cytosplasm. UDPgalactose_1,2-diacylglycerol 3-beta-D-galactosyltransferase (n-C16_1) (EC 2.4.1.6), encoded by slr1508.
- UDPgalactose + 1,2-Diacyl-3-beta-D-galactosyl-sn-glycerol (n-C16_1) -> UDP + Digalactosyl-diacylglycerol(n-C16_1) in the cytosplasm. digalactosyldiacylglycerol synthase (n-C16_1) (EC 2.4.1.241), encoded by slr1508.
- H2O + 1,2-dioctadecanoyl-sn-glycerol 3-phosphate -> Phosphate + 1,2-Diacyl-sn-glycerol (dioctadecanoyl, n-C18_0) in the cytosplasm. Phosphatidate phosphatase (n-C18_0) (EC 3.1.3.4), no gene assigned.
- UDPgalactose + 1,2-Diacyl-sn-glycerol (dioctadecanoyl, n-C18_0) -> H+ + UDP + 1,2-Diacyl-3-beta-D-galactosyl-sn-glycerol (n-C18_0) in the cytosplasm. UDPgalactose_1,2-diacylglycerol 3-beta-D-galactosyltransferase (n-C18_0) (EC 2.4.1.6), encoded by slr1508.
- UDPgalactose + 1,2-Diacyl-3-beta-D-galactosyl-sn-glycerol (n-C18_0) -> UDP + Digalactosyl-diacylglycerol(n-C18_0) in the cytosplasm. digalactosyldiacylglycerol synthase (n-C18_0) (EC 2.4.1.241), encoded by slr1508.
- H2O + 1,2-dioctadec-11-enoyl-sn-glycerol 3-phosphate -> Phosphate + 1,2-Diacyl-sn-glycerol (dioctadec-11-enoyl, n-C18_1) in the cytosplasm. Phosphatidate phosphatase (n-C18_1) (EC 3.1.3.4), no gene assigned.
- UDPgalactose + 1,2-Diacyl-sn-glycerol (dioctadec-11-enoyl, n-C18_1) -> H+ + UDP + 1,2-Diacyl-3-beta-D-galactosyl-sn-glycerol (n-C18_1) in the cytosplasm. UDPgalactose_1,2-diacylglycerol 3-beta-D-galactosyltransferase (n-C18_1) (EC 2.4.1.6), encoded by slr1508.
- UDPgalactose + 1,2-Diacyl-3-beta-D-galactosyl-sn-glycerol (n-C18_1) -> UDP + Digalactosyl-diacylglycerol(n-C18_1) in the cytosplasm. digalactosyldiacylglycerol synthase (n-C18_1) (EC 2.4.1.241), encoded by slr1508.
- H2O + 1,2-dioctadec-9-enoyl-sn-glycerol 3-phosphate -> Phosphate + 1,2-Diacyl-sn-glycerol (dioctadec-9-enoyl, n-C18_1) in the cytosplasm. Phosphatidate phosphatase (n-C18_1) (EC 3.1.3.4), no gene assigned.
- UDPgalactose + 1,2-Diacyl-sn-glycerol (dioctadec-9-enoyl, n-C18_1) -> H+ + UDP + 1,2-Diacyl-3-beta-D-galactosyl-sn-glycerol (n-C18_1) in the cytosplasm. UDPgalactose_1,2-diacylglycerol 3-beta-D-galactosyltransferase (n-C18_1) (EC 2.4.1.6), encoded by slr1508.
- UDPgalactose + 1,2-Diacyl-3-beta-D-galactosyl-sn-glycerol (n-C18_1) -> UDP + Digalactosyl-diacylglycerol(n-C18_1) in the cytosplasm. digalactosyldiacylglycerol synthase (n-C18_1) (EC 2.4.1.241), encoded by slr1508.
- H2O + 1,2-dioctadec-9-12-dienoyl-sn-glycerol 3-phosphate -> Phosphate + 1,2-Diacyl-sn-glycerol (dioctadec-9-12-dienoyl, n-C18_2) in the cytosplasm. Phosphatidate phosphatase (n-C18_2) (EC 3.1.3.4), no gene assigned.
- UDPgalactose + 1,2-Diacyl-sn-glycerol (dioctadec-9-12-dienoyl, n-C18_2) -> H+ + UDP + 1,2-Diacyl-3-beta-D-galactosyl-sn-glycerol (n-C18_2) in the cytosplasm. UDPgalactose_1,2-diacylglycerol 3-beta-D-galactosyltransferase (n-C18_2) (EC 2.4.1.6), encoded by slr1508.
- UDPgalactose + 1,2-Diacyl-3-beta-D-galactosyl-sn-glycerol (n-C18_2) -> UDP + Digalactosyl-diacylglycerol(n-C18_2) in the cytosplasm. digalactosyldiacylglycerol synthase (n-C18_2) (EC 2.4.1.241), encoded by slr1508.
- H2O + 1,2-dioctadec-6-9-12-trienoyl-sn-glycerol 3-phosphate -> Phosphate + 1,2-Diacyl-sn-glycerol (dioctadec-6-9-12-trienoyl, n-C18_3) in the cytosplasm. Phosphatidate phosphatase (n-C18_3) (EC 3.1.3.4), no gene assigned.
- UDPgalactose + 1,2-Diacyl-sn-glycerol (dioctadec-6-9-12-trienoyl, n-C18_3) -> H+ + UDP + 1,2-Diacyl-3-beta-D-galactosyl-sn-glycerol (n-C18_3) in the cytosplasm. UDPgalactose_1,2-diacylglycerol 3-beta-D-galactosyltransferase (n-C18_3) (EC 2.4.1.6), encoded by slr1508.
- UDPgalactose + 1,2-Diacyl-3-beta-D-galactosyl-sn-glycerol (n-C18_3) -> UDP + Digalactosyl-diacylglycerol(n-C18_3) in the cytosplasm. digalactosyldiacylglycerol synthase (n-C18_3) (EC 2.4.1.241), encoded by slr1508.
- H2O + 1,2-dioctadec-9-12-15-trienoyl-sn-glycerol 3-phosphate -> Phosphate + 1,2-Diacyl-sn-glycerol (dioctadec-9-12-15-trienoyl, n-C18_3) in the cytosplasm. Phosphatidate phosphatase (n-C18_3) (EC 3.1.3.4), no gene assigned.
- UDPgalactose + 1,2-Diacyl-sn-glycerol (dioctadec-9-12-15-trienoyl, n-C18_3) -> H+ + UDP + 1,2-Diacyl-3-beta-D-galactosyl-sn-glycerol (n-C18_3) in the cytosplasm. UDPgalactose_1,2-diacylglycerol 3-beta-D-galactosyltransferase (n-C18_3) (EC 2.4.1.6), encoded by slr1508.
- UDPgalactose + 1,2-Diacyl-3-beta-D-galactosyl-sn-glycerol (n-C18_3) -> UDP + Digalactosyl-diacylglycerol(n-C18_3) in the cytosplasm. digalactosyldiacylglycerol synthase (n-C18_3) (EC 2.4.1.241), encoded by slr1508.
- H2O + 1,2-dioctadec-6-9-12-15-tetraenoyl-sn-glycerol 3-phosphate -> Phosphate + 1,2-Diacyl-sn-glycerol (dioctadec-6-9-12-15-tetraenoyl, n-C18_4) in the cytosplasm. Phosphatidate phosphatase (n-C18_4) (EC 3.1.3.4), no gene assigned.
- UDPgalactose + 1,2-Diacyl-sn-glycerol (dioctadec-6-9-12-15-tetraenoyl, n-C18_4) -> H+ + UDP + 1,2-Diacyl-3-beta-D-galactosyl-sn-glycerol (n-C18_4) in the cytosplasm. UDPgalactose_1,2-diacylglycerol 3-beta-D-galactosyltransferase (n-C18_4) (EC 2.4.1.6), encoded by slr1508.
- UDPgalactose + 1,2-Diacyl-3-beta-D-galactosyl-sn-glycerol (n-C18_4) -> UDP + Digalactosyl-diacylglycerol(n-C18_4) in the cytosplasm. digalactosyldiacylglycerol synthase (n-C18_4) (EC 2.4.1.241), encoded by slr1508.

Subsystem: Galactolipids metabolism